One subsystem of Path2Models BMID000000142477, a genome-scale metabolic model of Sulfolobus islandicus (strain REY15A): 2 reactions and 1 gene.
The model assigns no subsystems; reactions are grouped by the KEGG pathway of their KEGG reaction, so a group may be only a fragment of its pathway. Arrows are two-way because the pipeline did not curate directions.

1. trans-3-Chloro-2-propene-1-ol:NAD+ oxidoreductase, EC 1.1.1.1
   H(+) + NADH(2-) + trans-3-Chloroallyl aldehyde <=> 3-chloroprop-2-en-1-ol + NAD(+)  (intracellular)
   Genes: SIRE_RS02020 [SiRe_0397]

2. cis-3-chloro-2-propene-1-ol:NAD+ oxidoreductase, EC 1.1.1.1
   H(+) + NADH(2-) + cis-3-Chloroallyl aldehyde <=> cis-3-chloroprop-2-en-1-ol + NAD(+)  (intracellular)
   Genes: SIRE_RS02020 [SiRe_0397]

Subsystem: Chloroalkane and chloroalkene degradation